1496.6005.PATRIC.KEGGprot.bhi (csbl/cdifficile_diet_interactions): Thiamine metabolism
Organism: an organism or community that the file does not name
9 reactions and 16 genes.
The model file names no subsystems; reactions are grouped by the subsystem or pathway that their identifiers have in BiGG, VMH, KEGG or MetaCyc, so a group may be only a fragment of its pathway.
Gene identifiers with a prefix, such as bmet:BMMGA3_07545, appear to be sequence matches in KEGG and can belong to other species.

reaction | equation | compartment | EC | gene rule | PMID
Hydroxyethylthiazole Kinase | 4-Methyl-5--2-hydroxyethyl-thiazole + ATP <-> 4-Methyl-5--2-phosphoethyl-thiazole + ADP + H+ | cytosol | 2.7.1.50 | bmet:BMMGA3_07545 or cdf:CD630_16000 or beo:BEH_07000 | -
Tmp-Ppase | 4-Amino-2-methyl-5-diphosphomethylpyrimidine + H+ + 4-Methyl-5--2-phosphoethyl-thiazole <-> PPi + Thiamine phosphate | cytosol | 2.5.1.3 | pbj:VN24_01925 or cdf:CD630_16010 or cdf:CD630_17060 | -
Rxnqt-4191.D | Thiamine phosphate + H2O -> Thiamin + Phosphate + H+ | cytosol | 3.1.3.-, 3.1.3.100, 3.1.3.2 | ddh:Desde_2778 or psuu:Psuf_007680 or pdc:CDIF630_03668 or llm:llmg_1854 or cdf:CD630_25760 | -
Thiamine Pyrophosphokinase | ATP + Thiamin <-> AMP + TPP + H+ | cytosol | 2.7.6.2 | cdf:CD630_25740 or jpo:G7058_02120 | -
Thiamin Diphosphate Phosphohydrolase | TPP + H2O <-> Phosphate + H+ + Thiamine phosphate | cytosol | 3.6.1.15 | ddh:Desde_2778 or psuu:Psuf_007680 or pdc:CDIF630_03668 or cdf:CD630_25760 | -
1-Deoxy-D-Xylulose-5-Phosphate Synthase | Pyruvate + H+ + Glyceraldehyde3-phosphate -> 1-deoxy-D-xylulose5-phosphate + CO2 | cytosol | 2.2.1.7 | cdc:CD196_1067 | -
Hydroxymethylpyrimidine Kinase (Phosphorylating) | Toxopyrimidine + ATP <-> ADP + H+ + 4-Amino-5-phosphomethyl-2-methylpyrimidine | cytosol | 2.7.1.49 | cdf:CD630_15990 | -
Hydroxymethylpyrimidine Phosphokinase | 4-Amino-5-phosphomethyl-2-methylpyrimidine + ATP <-> ADP + 4-Amino-2-methyl-5-diphosphomethylpyrimidine | cytosol | 2.7.4.7 | cdf:CD630_15990 | -
2-(2-carboxy-4-methylthiazol-5-yl)ethyl phosphate isomerase | (2R,5Z)-4-methyl-5-[2-(phosphonatooxy)ethylidene]-2,5-dihydro-1,3-thiazole-2-carboxylate -> 2-(2-Carboxy-4-methylthiazol-5-yl)ethyl phosphate | cytosol | 5.3.99.10 | bthi:BTK_04255 | -

Genes: bmet:BMMGA3_07545, cdf:CD630_16000, beo:BEH_07000, ddh:Desde_2778, psuu:Psuf_007680, pdc:CDIF630_03668, llm:llmg_1854, cdf:CD630_25760, pbj:VN24_01925, cdf:CD630_16010, cdf:CD630_17060, cdc:CD196_1067, cdf:CD630_15990, cdf:CD630_25740, jpo:G7058_02120, bthi:BTK_04255